Path2Models BMID000000142188: Pyrimidine metabolism
Organism: Calothrix sp. PCC 7507
39 reactions and 38 genes.
The model assigns no subsystems; reactions are grouped by the KEGG pathway of their KEGG reaction, so a group may be only a fragment of its pathway. Arrows are two-way because the pipeline did not curate directions.

reaction | equation | compartment | EC | gene rule | PMID
MNXR56029_i: ATP:UMP phosphotransferase | UDP + ADP <=> ATP + UMP(2-) | intracellular | 2.7.4.14, 2.7.4.22, 2.7.4.25, 2.7.4.4 | Cal7507_2157 or Cal7507_0531 | -
MNXR56037_i: UMP:diphosphate phospho-alpha-D-ribosyltransferase | uracil + 5-phosphoribosyl diphosphate <=> diphosphate(3-) + UMP(2-) | intracellular | 2.4.2.9 | Cal7507_1590 or Cal7507_5218 or Cal7507_5525 | -
MNXR55810_i: Orotidine-5'-phosphate:diphosphate phospho-alpha-D-ribosyl-transferase | orotate + 5-phosphoribosyl diphosphate <=> diphosphate(3-) + orotidine 5'-phosphate(3-) | intracellular | 2.4.2.10 | Cal7507_4208 or Cal7507_5365 | -
MNXR3967_i: orotidine-5'-phosphate carboxy-lyase (UMP-forming) | H(+) + orotidine 5'-phosphate(3-) <=> CO(2) + UMP(2-) | intracellular | 4.1.1.23 | Cal7507_4208 or Cal7507_4671 | -
MNXR3875_i: Uridine 5'-monophosphate phosphohydrolase | H2O + UMP(2-) <=> uridine + phosphate | intracellular | 3.1.3.1, 3.1.3.2, 3.1.3.25, 3.1.3.31, 3.1.3.5, 3.1.4.16 | Cal7507_2734 or Cal7507_3437 | -
MNXR4548_i: Uridine:phosphate alpha-D-ribosyltransferase | uridine + phosphate <=> uracil + alpha-D-ribose 1-phosphate(2-) | intracellular | 2.4.2.2, 2.4.2.3 | Cal7507_1175 | -
MNXR3903_i: Uridine triphosphate pyrophosphohydrolase | H(+) + diphosphate(3-) + UMP(2-) <=> UTP (3-) + H2O | intracellular | 3.1.3.31, 3.1.4.1, 3.6.1.19, 3.6.1.23, 3.6.1.8, 3.6.1.9 | Cal7507_0466 or Cal7507_5376 | -
MNXR59158_i: UTP:RNA uridylyltransferase | diphosphate(3-) + A 3'-phosphopolynucleotide <=> UTP (3-) + A 3'-phosphopolynucleotide | intracellular | 2.7.7.48, 2.7.7.52, 2.7.7.6 | Cal7507_3008 or Cal7507_3094 or Cal7507_3095 or Cal7507_3096 or Cal7507_3497 | -
MNXR59153_i: polyribonucleotide:phosphate uridylyltransferase | UDP + A 3'-phosphopolynucleotide <=> A 3'-phosphopolynucleotide + phosphate | intracellular | 2.7.7.8 | Cal7507_4978 | -
MNXR59157_i: CTP:RNA cytidylyltransferase (DNA-directed) | A 3'-phosphopolynucleotide + CTP(3-) <=> diphosphate(3-) + A 3'-phosphopolynucleotide | intracellular | 2.7.7.48, 2.7.7.6 | Cal7507_3008 or Cal7507_3094 or Cal7507_3095 or Cal7507_3096 or Cal7507_3497 | -
MNXR59155_i: polyribonucleotide:phosphate cytidylyltransferase | CDP + A 3'-phosphopolynucleotide <=> A 3'-phosphopolynucleotide + phosphate | intracellular | 2.7.7.8 | Cal7507_4978 | -
MNXR14584_i: Deoxycytidine triphosphate:DNA deoxynucleotidyltransferase (DNA-directed) | diphosphate(3-) + DNA <=> dCTP(3-) + DNA | intracellular | 2.7.7.7 | Cal7507_0002 or Cal7507_0526 or Cal7507_1414 or Cal7507_1456 or Cal7507_1922 or Cal7507_4055 or Cal7507_4181 | -
MNXR55764_i: ATP:dCDP phosphotransferase | H(+) + ATP + dCDP <=> dCTP(3-) + ADP | intracellular | 2.7.4.6 | Cal7507_3021 | -
MNXR1475_i: dCTP aminohydrolase | H(+) + H2O + dCTP(3-) <=> NH4(+) + dUTP(3-) | intracellular | 3.5.4.13, 3.5.4.14 | Cal7507_0215 | -
MNXR55763_i: ATP:dUDP phosphotransferase | H(+) + ATP + dUDP <=> dUTP(3-) + ADP | intracellular | 2.7.4.6 | Cal7507_3021 | -
MNXR1816_i: dUTP nucleotidohydrolase | H2O + dUTP(3-) <=> H(+) + diphosphate(3-) + dUMP | intracellular | 3.6.1.19, 3.6.1.23 | Cal7507_0466 or Cal7507_5376 | -
MNXR16754_i: 5,10-methylenetetrahydrofolate,NADPH:dUMP C-methyltransferase | H(+) + (6R)-5,10-methylenetetrahydrofolate + dUMP + NADPH <=> dTMP + NADP(+) + (6S)-5,6,7,8-tetrahydrofolate | intracellular | 2.1.1.148 | Cal7507_0201 | -
MNXR55303_i: ATP:dTMP phosphotransferase | dTDP + ADP <=> dTMP + ATP | intracellular | 2.7.4.12, 2.7.4.9 | Cal7507_1437 | -
MNXR3878_i: Thymidylate 5'-phosphohydrolase | H2O + dTMP <=> thymidine + phosphate | intracellular | 3.1.3.35, 3.1.3.5 | Cal7507_2734 or Cal7507_3437 | -
MNXR5117_i: NADPH:oxidized-thioredoxin oxidoreductase | H(+) + thioredoxin disulfide + NADPH <=> thioredoxin + NADP(+) | intracellular | 1.6.4.5, 1.8.1.9 | Cal7507_5332 | -
MNXR56041_i: ATP:dUMP phosphotransferase | dUDP + ADP <=> dUMP + ATP | intracellular | 2.7.4.14, 2.7.4.22, 2.7.4.25, 2.7.4.4, 2.7.4.9, 2.7.4.- | Cal7507_1437 | -
MNXR14585_i: deoxythymidine triphosphate:DNA deoxynucleotidyltransferase (DNA-directed) | diphosphate(3-) + DNA <=> dTTP(3-) + DNA | intracellular | 2.7.7.7 | Cal7507_0002 or Cal7507_0526 or Cal7507_1414 or Cal7507_1456 or Cal7507_1922 or Cal7507_4055 or Cal7507_4181 | -
MNXR55761_i: ATP:dTDP phosphotransferase | H(+) + dTDP + ATP <=> dTTP(3-) + ADP | intracellular | 2.7.4.6 | Cal7507_3021 | -
MNXR1476_i: CTP aminohydrolase | H(+) + H2O + CTP(3-) <=> UTP (3-) + NH4(+) | intracellular | 3.5.4.13 | Cal7507_0215 | -
MNXR1317_i: UTP:ammonia ligase (ADP-forming) | 2 H(+) + CTP(3-) + ADP + phosphate <=> UTP (3-) + NH4(+) + ATP | intracellular | 6.3.4.2 | Cal7507_5325 | -
MNXR55759_i: ATP:UDP phosphotransferase | H(+) + UDP + ATP <=> UTP (3-) + ADP | intracellular | 2.7.4.6 | Cal7507_3021 | -
MNXR32700_i: UTP:L-glutamine amido-ligase (ADP-forming) | 2 H(+) + CTP(3-) + ADP + L-glutamate + phosphate <=> UTP (3-) + H2O + ATP + L-glutamine zwitterion | intracellular | 6.3.4.2 | Cal7507_5325 | -
MNXR33037_i: hydrogen-carbonate:L-glutamine amido-ligase (ADP-forming, carbamate-phosphorylating) | H2O + 2 ATP + L-glutamine zwitterion + bicarbonate <=> 2 H(+) + carbamoyl phosphate(2-) + 2 ADP + L-glutamate + phosphate | intracellular | 6.3.5.5 | Cal7507_1112 or Cal7507_1962 | -
MNXR856_i: carbamoyl-phosphate:L-aspartate carbamoyltransferase | H(+) + N-carbamoyl-L-aspartate(2-) + phosphate <=> carbamoyl phosphate(2-) + L-aspartate(1-) | intracellular | 2.1.3.2 | Cal7507_3819 | -
MNXR9364_i: (S)-dihydroorotate:fumarate oxidoreductase | orotate + succinate(2-) <=> (S)-dihydroorotate + fumarate(2-) | intracellular | 1.3.98.1 | Cal7507_4773 | -
MNXR1576_i: (S)-dihydroorotate amidohydrolase | H2O + (S)-dihydroorotate <=> H(+) + N-carbamoyl-L-aspartate(2-) | intracellular | 3.5.2.3 | Cal7507_2313 or Cal7507_4238 | -
MNXR59294_i: (S)-dihydroorotate:quinone oxidoreductase | orotate + a quinol <=> a quinone + (S)-dihydroorotate | intracellular | 1.3.5.2 | Cal7507_4773 | -
MNXR5700_i: (S)-dihydroorotate:NAD+ oxidoreductase | H(+) + NADH(2-) + orotate <=> (S)-dihydroorotate + NAD(+) | intracellular | 1.3.1.14, 1.3.3.2, 1.3.99.11 | Cal7507_4773 | -
MNXR55760_i: ATP:CDP phosphotransferase | H(+) + CDP + ATP <=> CTP(3-) + ADP | intracellular | 2.7.4.3, 2.7.4.6 | Cal7507_3021 | -
MNXR55182_i: ATP:CMP phosphotransferase | CDP + ADP <=> ATP + CMP | intracellular | 2.7.4.14, 2.7.4.25, 2.7.4.3 | Cal7507_0531 | -
MNXR3877_i: Cytidine-5'-monophosphate phosphohydrolase | H2O + CMP <=> cytidine + phosphate | intracellular | 3.1.3.1, 3.1.3.2, 3.1.3.5 | Cal7507_2734 or Cal7507_3437 | -
MNXR55188_i: ATP:dCMP phosphotransferase | dCDP + ADP <=> dCMP(2-) + ATP | intracellular | 2.7.4.14, 2.7.4.25, 2.7.4.- | Cal7507_0531 | -
MNXR3876_i: 2'-Deoxycytidine 5'-monophosphate phosphohydrolase | H2O + dCMP(2-) <=> 2'-deoxycytidine + phosphate | intracellular | 3.1.3.-, 3.1.3.5 | Cal7507_2734 or Cal7507_3437 | -
MNXR55753_i: dCDP nucleotidohydrolase | H2O + dCDP <=> H(+) + dCMP(2-) + phosphate | intracellular | 3.6.1.12, 3.6.1.15, 3.6.1.19, 3.6.1.6, 3.6.1.9 | Cal7507_0531 | -

Genes: Cal7507_2157, Cal7507_0531, Cal7507_0201, Cal7507_1112, Cal7507_1962, Cal7507_3819, Cal7507_2313, Cal7507_4238, Cal7507_4773, Cal7507_4208, Cal7507_5365, Cal7507_4978, Cal7507_3008, Cal7507_3094, Cal7507_3095, Cal7507_3096, Cal7507_3497, Cal7507_3021, Cal7507_0215, Cal7507_5325, Cal7507_1590, Cal7507_5218, Cal7507_5525, Cal7507_2734, Cal7507_3437, Cal7507_1175, Cal7507_5332, Cal7507_0002, Cal7507_0526, Cal7507_1414, Cal7507_1456, Cal7507_1922, Cal7507_4055, Cal7507_4181, Cal7507_1437, Cal7507_4671, Cal7507_0466, Cal7507_5376